Gut microbiome atlas model msp_0909: Pyruvate metabolism
Organism: [Clostridium] sp. CAG:768 (metagenomic species pangenome msp_0909)
9 reactions.
The model file names no subsystems; reactions are grouped by the subsystem or pathway that their identifiers have in BiGG, VMH, KEGG or MetaCyc, so a group may be only a fragment of its pathway.

- PPi + AMP + Phosphoenolpyruvate → ATP + Phosphate + Pyruvate + H+ in the cytosol. ATP:pyruvate,orthophosphate phosphotransferase (EC 2.7.9.1), no gene assigned.
- O2 + Phosphate + Pyruvate + 2 H+ → CO2 + H2O2 + Acetylphosphate in the cytosol. Pyruvate:oxygen 2-oxidoreductase (phosphorylating) (EC 1.2.3.3), no gene assigned.
- NAD + L-Malate ⇌ NADH + CO2 + Pyruvate in the cytosol. (S)-Malate:NADP+ oxidoreductase(oxaloacetate-decarboxylating) (EC 1.1.1.38, 1.1.1.39, 1.1.1.40, 4.1.1.3), no gene assigned.
- NADP + L-Malate ⇌ NADPH + CO2 + Pyruvate in the cytosol. (S)-Malate:NADP+ oxidoreductase(oxaloacetate-decarboxylating) (EC 1.1.1.38, 1.1.1.39, 1.1.1.40, 4.1.1.3), no gene assigned.
- NADH + Pyruvate + H+ → NAD + D-Lactate in the cytosol. (R)-Lactate:NAD+ oxidoreductase (EC 1.1.1.28), no gene assigned.
- Oxaloacetate + H+ → CO2 + Pyruvate in the cytosol. Oxaloacetate carboxy-lyase (EC 4.1.1.3), no gene assigned.
- H2O + (R)-S-Lactoylglutathione → GSH + H+ + D-Lactate in the cytosol. S-(2-Hydroxyacyl)glutathione hydrolase (EC 3.1.2.6), no gene assigned.
- Phosphoenolpyruvate + NDP → Pyruvate + NTP in the cytosol. NTP:pyruvate O2-phosphotransferase (EC 2.7.1.40), no gene assigned.
- (R)-S-Lactoylglutathione → GSH + 2-Oxopropanal in the cytosol. (R)-S-Lactoylglutathione methylglyoxal-lyase (isomerizing) (EC 4.4.1.5), no gene assigned.